Model Exported from COBRA Toolbox (emilpaulitz/PCM): MetaCyc:glycolysis II (from fructose 6-phosphate)
Organism: an organism or community that the file does not name
28 reactions and 17 genes.

- Adenosine 5-diphosphate + Phosphoenolpyruvate + H+, proton => Adenosine 5-triphosphate + Pyruvate in the chloroplast. Pyr kinase (EC 2.7.1.40), encoded by ATAre_1_1G38690 and ATAre_1_3G32040. KEGG R00200.
- H2O, water + Adenosine 5-triphosphate + Pyruvate => Adenosine 5-monophosphate + Orthophosphate + Phosphoenolpyruvate + 2 H+, proton in the chloroplast. ATP:pyruvate,water phosphotransferase, no gene assigned. Evidence and GPR from Uniprot or BRENDA
- Adenosine 5-diphosphate + Phosphoenolpyruvate + H+, proton => Adenosine 5-triphosphate + Pyruvate in the chloroplast. Pyr kinase (EC 2.7.1.40), encoded by ATAre_1_3G32040 and ATAre_1_5G50840. KEGG R00200.
- Adenosine 5-triphosphate + H+, proton + D-Fructose 6-phosphate => Adenosine 5-diphosphate + Fructose 1,6-bisphosphate in the chloroplast. ATP:D-fructose-6-phosphate 1-phosphotransferase (EC 2.7.1.11), encoded by ATAre_1_2G21750.
- Adenosine 5-diphosphate + 3-Phospho-D-glyceroyl phosphate => Adenosine 5-triphosphate + 3-Phosphoglycerate in the chloroplast. ATP:3-phospho-D-glycerate 1-phosphotransferase (reversible) (EC 2.7.2.3), encoded by ATAre_1_1G50000.
- Adenosine 5-triphosphate + H+, proton + D-Fructose 6-phosphate => Adenosine 5-diphosphate + Fructose 1,6-bisphosphate in the chloroplast. ATP:D-fructose-6-phosphate 1-phosphotransferase (EC 2.7.1.11), encoded by ATAre_1_5G59320.
- Adenosine 5-diphosphate + 3-Phospho-D-glyceroyl phosphate => Adenosine 5-triphosphate + 3-Phosphoglycerate in the chloroplast. ATP:3-phospho-D-glycerate 1-phosphotransferase (reversible) (EC 2.7.2.3), encoded by ATAre_1_3G21500.
- Adenosine 5-triphosphate + 3-Phosphoglycerate => Adenosine 5-diphosphate + 3-Phospho-D-glyceroyl phosphate in the chloroplast. ATP:3-phospho-D-glycerate 1-phosphotransferase (EC 2.7.2.3), encoded by ATAre_1_1G50000.
- Nicotinamide adenine dinucleotide - reduced + H+, proton + 3-Phospho-D-glyceroyl phosphate => Orthophosphate + Glyceraldehyde 3-phosphate + Nicotinamide adenine dinucleotide in the chloroplast. D-glyceraldehyde-3-phosphate:NAD+ oxidoreductase (phosphorylating) (reversible) (EC 1.2.1.12), encoded by ATAre_1_1G25000.
- Glyceraldehyde 3-phosphate => glycerone phosphate in the chloroplast. D-glyceraldehyde-3-phosphate aldose-ketose-isomerase (EC 5.3.1.1), encoded by ATAre_1_2G20640.
- glycerone phosphate => Glyceraldehyde 3-phosphate in the chloroplast. D-glyceraldehyde-3-phosphate aldose-ketose-isomerase (reversible) (EC 5.3.1.1), encoded by ATAre_1_2G20640.
- Orthophosphate + Glyceraldehyde 3-phosphate + Nicotinamide adenine dinucleotide => Nicotinamide adenine dinucleotide - reduced + H+, proton + 3-Phospho-D-glyceroyl phosphate in the chloroplast. D-glyceraldehyde-3-phosphate:NAD+ oxidoreductase (phosphorylating) (EC 1.2.1.12), encoded by ATAre_1_1G25000.
- Nicotinamide adenine dinucleotide - reduced + H+, proton + 3-Phospho-D-glyceroyl phosphate => Orthophosphate + Glyceraldehyde 3-phosphate + Nicotinamide adenine dinucleotide in the chloroplast. D-glyceraldehyde-3-phosphate:NAD+ oxidoreductase (phosphorylating) (reversible) (EC 1.2.1.12), encoded by ATAre_1_1G70380.
- Orthophosphate + Glyceraldehyde 3-phosphate + Nicotinamide adenine dinucleotide => Nicotinamide adenine dinucleotide - reduced + H+, proton + 3-Phospho-D-glyceroyl phosphate in the chloroplast. D-glyceraldehyde-3-phosphate:NAD+ oxidoreductase (phosphorylating) (EC 1.2.1.12), encoded by ATAre_1_1G70380.
- 4 H+, proton + glycerone phosphate + Glyceraldehyde 3-phosphate => Fructose 1,6-bisphosphate in the chloroplast. D-fructose-1,6-bisphosphate D-glyceraldehyde-3-phosphate-lyase (glycerone-phosphate-forming) (reversible) (EC 4.1.2.13), encoded by ATAre_1_2G10120.
- H2O, water + Fructose 1,6-bisphosphate => Orthophosphate + 2 H+, proton + D-Fructose 6-phosphate in the chloroplast. D-Fructose-1,6-bisphosphate 1-phosphohydrolase (EC 3.1.3.11), encoded by ATAre_1_3G49110.
- 4 H+, proton + glycerone phosphate + Glyceraldehyde 3-phosphate => Fructose 1,6-bisphosphate in the chloroplast. D-fructose-1,6-bisphosphate D-glyceraldehyde-3-phosphate-lyase (glycerone-phosphate-forming) (reversible) (EC 4.1.2.13), encoded by ATAre_1_2G20810.
- Fructose 1,6-bisphosphate => 4 H+, proton + glycerone phosphate + Glyceraldehyde 3-phosphate in the chloroplast. D-fructose-1,6-bisphosphate D-glyceraldehyde-3-phosphate-lyase (glycerone-phosphate-forming) (EC 4.1.2.13), encoded by ATAre_1_2G10120.
- 4 H+, proton + glycerone phosphate + Glyceraldehyde 3-phosphate => Fructose 1,6-bisphosphate in the chloroplast. D-fructose-1,6-bisphosphate D-glyceraldehyde-3-phosphate-lyase (glycerone-phosphate-forming) (reversible) (EC 4.1.2.13), encoded by ATAre_1_4G45470.
- Fructose 1,6-bisphosphate => 4 H+, proton + glycerone phosphate + Glyceraldehyde 3-phosphate in the chloroplast. D-fructose-1,6-bisphosphate D-glyceraldehyde-3-phosphate-lyase (glycerone-phosphate-forming) (EC 4.1.2.13), encoded by ATAre_1_2G20810.
- Fructose 1,6-bisphosphate => 4 H+, proton + glycerone phosphate + Glyceraldehyde 3-phosphate in the chloroplast. D-fructose-1,6-bisphosphate D-glyceraldehyde-3-phosphate-lyase (glycerone-phosphate-forming) (EC 4.1.2.13), encoded by ATAre_1_4G45470.
- Adenosine 5-triphosphate + 3-Phosphoglycerate => Adenosine 5-diphosphate + 3-Phospho-D-glyceroyl phosphate in the chloroplast. ATP:3-phospho-D-glycerate 1-phosphotransferase (EC 2.7.2.3), encoded by ATAre_1_3G21500.
- 3-Phosphoglycerate => 2-Phosphoglycerate in the chloroplast. D-phosphoglycerate 2,3-phosphomutase (reversible) (EC 5.4.2.11), encoded by ATAre_1_1G30390.
- 2-Phosphoglycerate => H2O, water + Phosphoenolpyruvate in the chloroplast. 2-phospho-D-glycerate hydro-lyase (phosphoenolpyruvate-forming) (EC 4.2.1.11), encoded by ATAre_1_1G65240.
- H2O, water + Phosphoenolpyruvate => 2-Phosphoglycerate in the chloroplast. 2-phospho-D-glycerate hydro-lyase (phosphoenolpyruvate-forming) (reversible) (EC 4.2.1.11), encoded by ATAre_1_1G65240.
- 2-Phosphoglycerate => 3-Phosphoglycerate in the chloroplast. D-phosphoglycerate 2,3-phosphomutase (EC 5.4.2.11), encoded by ATAre_1_1G30390.
- 3-Phosphoglycerate => 2-Phosphoglycerate in the chloroplast. D-phosphoglycerate 2,3-phosphomutase (reversible) (EC 5.4.2.11), encoded by ATAre_1_1G68960.
- 2-Phosphoglycerate => 3-Phosphoglycerate in the chloroplast. D-phosphoglycerate 2,3-phosphomutase (EC 5.4.2.11), encoded by ATAre_1_1G68960.

Genes: ATAre_1_1G38690, ATAre_1_3G32040, ATAre_1_5G50840, ATAre_1_1G65240, ATAre_1_2G21750, ATAre_1_5G59320, ATAre_1_3G49110, ATAre_1_2G20640, ATAre_1_1G25000, ATAre_1_1G70380, ATAre_1_2G10120, ATAre_1_2G20810, ATAre_1_4G45470, ATAre_1_1G50000, ATAre_1_3G21500, ATAre_1_1G30390, ATAre_1_1G68960